One subsystem of bin_7_unicycler (gzampieri/coco_paper), a genome-scale metabolic model of an organism or community that the file does not name: 4 reactions and 6 genes.
The model file names no subsystems; reactions are grouped by the subsystem or pathway that their identifiers have in BiGG, VMH, KEGG or MetaCyc, so a group may be only a fragment of its pathway.

reaction | equation | compartment | EC | gene rule | PMID
Acetaldehyde dehydrogenase (acetylating) | Acetaldehyde + CoA + NAD+ <-> Acetyl-CoA + H+ + NADH | cytosol | 1.2.1.10 | bin_7_unicycler__14_20 | -
Sodium transport out via ABC system | ATP [cytosol] + H2O [cytosol] + Sodium [cytosol] -> ADP [cytosol] + H+ [cytosol] + Phosphate [cytosol] + Sodium [extracellular space] | several | 3.6.3.15, 3.6.3.7 | bin_7_unicycler__2_246 | -
Oxaloacetate decarboxylase | H+ + Oxaloacetate -> CO2 + Pyruvate | cytosol | 4.1.1.3 | bin_7_unicycler__7_61 | -
Pyruvate formate lyase | CoA + Pyruvate -> Acetyl-CoA + Formate | cytosol | 2.3.1.54 | bin_7_unicycler__12_1 or (bin_7_unicycler__12_1 and bin_7_unicycler__16_2) or (bin_7_unicycler__16_1 and bin_7_unicycler__16_2) | -

Subsystem: Pyruvate metabolism